Path2Models BMID000000142221: Retinol metabolism
Organism: Corynebacterium pseudotuberculosis (strain 1002)
2 reactions and 1 gene.
The model assigns no subsystems; reactions are grouped by the KEGG pathway of their KEGG reaction, so a group may be only a fragment of its pathway. Arrows are two-way because the pipeline did not curate directions.

1. retinol:NAD+ oxidoreductase (MNXR4592_i), EC 1.1.1.1, 1.1.1.105
   H(+) + NADH(2-) + retinal <=> all-trans-retinol + NAD(+)  (intracellular)
   Genes: Cp1002_1891
   KEGG R02124

2. retinol: NADP+ oxidoreductase (MNXR4593_i), EC 1.1.1.-, 1.1.1.105, 1.1.1.300
   H(+) + retinal + NADPH <=> all-trans-retinol + NADP(+)  (intracellular)
   Genes: Cp1002_1891
   KEGG R08379